D-Glutamine and D-glutamate metabolism in Halanaerobium praevalens (strain ATCC 33744 / DSM 2228 / GSL)
Subsystem of Path2Models BMID000000142383, a genome-scale metabolic model of Halanaerobium praevalens (strain ATCC 33744 / DSM 2228 / GSL). It holds 7 reactions and 8 genes.
The model assigns no subsystems; reactions are grouped by the KEGG pathway of their KEGG reaction, so a group may be only a fragment of its pathway. Arrows are two-way because the pipeline did not curate directions.

reaction | equation | compartment | EC | gene rule | PMID
L-Glutamine amidohydrolase | H2O + L-glutamine zwitterion ⇌ NH4(+) + L-glutamate | intracellular | 1.4.1.13, 1.4.7.1, 3.5.1.2, 3.5.1.38, 4.3.3.6, 6.3.5.4, 6.3.5.5 | Hprae_1843 or Hprae_1755 | -
L-Glutamate:NADP+ oxidoreductase (deaminating) | H2O + NADP(+) + L-glutamate ⇌ H(+) + NH4(+) + 2-oxoglutarate + NADPH | intracellular | 1.4.1.13, 1.4.1.2, 1.4.1.3, 1.4.1.4 | Hprae_1082 or Hprae_0889 or Hprae_0891 | -
L-glutamate:NAD+ oxidoreductase (deaminating) | H2O + NAD(+) + L-glutamate ⇌ H(+) + NADH(2-) + NH4(+) + 2-oxoglutarate | intracellular | 1.4.1.2, 1.4.1.3, 1.4.1.4 | Hprae_1082 or Hprae_0889 or Hprae_0891 | -
D-Glutamine amidohydrolase | NH4(+) + D-glutamate ⇌ D-glutamine + H2O | intracellular | 3.5.1.2, 3.5.1.35, 3.5.1.38 | Hprae_1843 | -
glutamate racemase | L-glutamate ⇌ D-glutamate | intracellular | 5.1.1.3 | Hprae_0615 | -
UDP-N-acetylmuramoyl-L-alanine:D-glutamate ligase(ADP-forming) | H(+) + ADP + phosphate + UDP-N-acetylmuramoyl-L-alanyl-D-glutamate(4-) ⇌ UDP-N-acetylmuramoyl-L-alaninate(3-) + ATP + D-glutamate | intracellular | 6.3.2.9 | Hprae_0717 | -
UDP-N-acetylmuramate:L-alanine ligase (ADP-forming) | H(+) + UDP-N-acetylmuramoyl-L-alaninate(3-) + ADP + phosphate ⇌ ATP + L-alanine zwitterion + UDP-N-acetyl-alpha-D-muramate | intracellular | 6.3.2.8 | Hprae_0720 | -

Genes: Hprae_1082, Hprae_0889, Hprae_0891, Hprae_1843, Hprae_1755, Hprae_0720, Hprae_0717, Hprae_0615